AGORA2 Clostridium indolis DSM 755: Propanoate metabolism
Organism: Clostridium indolis DSM 755
9 reactions and 21 genes.

reaction | equation | compartment | EC | gene rule | PMID
2-Hydroxybutyrate:NAD+ Oxidoreductase | 2-Hydroxybutyrate + NAD+ <-> 2-Oxobutanoate + H+ + NADH | cytosol | 1.1.1.27 | g.209340.CDS.2744 or g.209340.CDS.5951 | -
2-Oxobutanoate formate lyase | 2-Oxobutanoate + CoA -> Formate + Propanoyl-CoA | cytosol | 2.3.1.54 | g.209340.CDS.5257 or g.209340.CDS.2243 or g.209340.CDS.1451 or g.209340.CDS.1710 or g.209340.CDS.899 or g.209340.CDS.4080 | -
Phosphate acetyltransferase | phosphate + Propanoyl-CoA -> CoA + Propanoyl phosphate | cytosol | 2.3.1.8 | g.209340.CDS.3738 or g.209340.CDS.5839 | -
Propionate kinase | ADP + Propanoyl phosphate <-> ATP + Propionate | cytosol | 2.7.2.1 | g.209340.CDS.5187 | -
S 2 Methyl 3 oxopropanoyl CoA pyruvate carboxyltransferase | (S)-methylmalonyl-CoA(5-) + Pyruvate <-> Oxaloacetate + Propanoyl-CoA | cytosol | - | g.209340.CDS.4151 | -
Malonyl CoA pyruvate carboxytransferase | Malonyl-CoA + Pyruvate <-> Acetyl-CoA + Oxaloacetate | cytosol | - | g.209340.CDS.4151 | -
Acetoacetyl Coenzyme A:Acetate Coa-Transferase | Acetoacetate + ATP + CoA -> Acetoacetyl-CoA + AMP + Diphosphate | cytosol | 6.2.1.16 | (g.209340.CDS.3180 or g.209340.CDS.3729 or g.209340.CDS.3117 or g.209340.CDS.168 or g.209340.CDS.632 or g.209340.CDS.3832 or g.209340.CDS.551) and unknown gene | -
methylisocitrate lyase | (2S,3R)-3-hydroxybutane-1,2,3-tricarboxylate <-> Pyruvate + Succinate | cytosol | 4.1.3.30 | g.209340.CDS.682 | -
3-Oxopropanoate:NADP+ oxidoreductase (decarboxylating, CoA-acetylating) | CoA + 3-oxopropanoate + NADP+ <-> H+ + Malonyl-CoA + NADPH | cytosol | - | g.209340.CDS.5757 | -